One subsystem of 312175.13 (emmamglass/PATHGENN), a genome-scale metabolic model of Leptospira interrogans serovar Bataviae: 25 reactions and 15 genes.
The model file names no subsystems; reactions are grouped by the subsystem or pathway that their identifiers have in BiGG, VMH, KEGG or MetaCyc, so a group may be only a fragment of its pathway.
The model names genes by KEGG entries, such as vcp:H9L18_12175. These are probably homologs, not this organism's own genes.

- 3-Oxopalmitoyl-CoA + NADH + H+ ⇌ (S)-3-Hydroxyhexadecanoyl-CoA + NAD in the cytosol. 3-Hydroxyacyl-Coa Dehydrogenase (C16:0) (EC 1.1.1.211, 1.1.1.35), encoded by vcp:H9L18_12175.
- (S)-3-Hydroxyhexadecanoyl-CoA ⇌ H2O + (2E)-Hexadecenoyl-CoA in the cytosol. Enoyl-Coa Hydratase (C16:0) (EC 4.2.1.17, 4.2.1.74), encoded by lis:LIL_10573 or lie:LIF_A2699 or lil:LA_1032.
- NADPH + H+ + (2E)-Hexadecenoyl-CoA ⇌ NADP + Palmitoyl-CoA in the cytosol. Hexadecanoyl-Coa:Nadp+ Trans-2-Oxidoreductase; (EC 1.3.1.38, 1.3.1.8), encoded by amu:Amuc_1190.
- H2O + Palmitoyl-CoA → Palmitate + CoA + H+ in the cytosol. Palmitoyl-Coa Deacylase (EC 3.1.2.2, 3.1.2.22), encoded by nfl:COO91_01788 or thec:FFX45_12040 or hhy:Halhy_3688 or tpx:Turpa_1461.
- 3-Oxodecanoyl-CoA + NADH + H+ ⇌ (S)-Hydroxydecanoyl-CoA + NAD in the cytosol. 3-Hydroxyacyl-Coa Dehydrogenase (C10:0) (EC 1.1.1.211, 1.1.1.35), encoded by vcp:H9L18_12175.
- (S)-Hydroxydecanoyl-CoA ⇌ H2O + (2E)-Decenoyl-CoA in the cytosol. Enoyl-Coa Hydratase (C10:0) (EC 4.2.1.17, 4.2.1.74), encoded by lis:LIL_10573 or lie:LIF_A2699 or lil:LA_1032.
- NADPH + H+ + (2E)-Decenoyl-CoA ⇌ NADP + Decanoyl-CoA in the cytosol. Trans-Dec-2-Enoyl-Coa Reductase (EC 1.3.1.38, 1.3.1.8), encoded by amu:Amuc_1190.
- CoA + 3-Oxododecanoyl-CoA ⇌ Acetyl-CoA + Decanoyl-CoA in the cytosol. 3-ketoacyl-CoA thiolase (EC 2.3.1.16), encoded by lis:LIL_11435 or lil:LA_4114.
- Acetyl-CoA + Butyryl-CoA ⇌ 3-Oxohexanoyl-CoA + CoA in the cytosol. Acetyl-Coa C-Acyltransferase, Putative / 3-Ketoacyl-Coa Thiolase, Putative (EC 2.3.1.16, 2.3.1.9), encoded by lil:LA_3135 or lis:LIL_11435 or lil:LA_4114 or lil:LA_0828 or lil:LA_0457 or lil:LA_4139.
- NADH + H+ + 3-Oxohexanoyl-CoA ⇌ (S)-Hydroxyhexanoyl-CoA + NAD in the cytosol. 3-Hydroxyacyl-Coa Dehydrogenase (C6:0) (EC 1.1.1.211, 1.1.1.35), encoded by vcp:H9L18_12175.
- (S)-Hydroxyhexanoyl-CoA ⇌ H2O + (2E)-Hexenoyl-CoA in the cytosol. Enoyl-Coa Hydratase (C6:0) (EC 4.2.1.-, 4.2.1.17, 4.2.1.74), encoded by lis:LIL_10573 or lie:LIF_A2699 or lil:LA_1032.
- NADPH + H+ + (2E)-Hexenoyl-CoA ⇌ NADP + Hexanoyl-CoA in the cytosol. Trans-Hex-2-Enoyl-Coa Reductase (EC 1.3.1.38, 1.3.1.8), encoded by amu:Amuc_1190.
- Acetyl-CoA + Hexanoyl-CoA ⇌ CoA + 3-Oxooctanoyl-CoA in the cytosol. Acetyl-Coa C-Acyltransferase, Putative / 3-Ketoacyl-Coa Thiolase, Putative (EC 2.3.1.16), encoded by lis:LIL_11435 or lil:LA_4114.
- 3-Oxooctanoyl-CoA + NADH + H+ ⇌ (S)-Hydroxyoctanoyl-CoA + NAD in the cytosol. 3-Hydroxyacyl-Coa Dehydrogenase (C8:0) (EC 1.1.1.211, 1.1.1.35), encoded by vcp:H9L18_12175.
- (S)-Hydroxyoctanoyl-CoA ⇌ H2O + (2E)-Octenoyl-CoA in the cytosol. Enoyl-Coa Hydratase (C8:0) (EC 4.2.1.17, 4.2.1.74), encoded by lis:LIL_10573 or lie:LIF_A2699 or lil:LA_1032.
- NADPH + H+ + (2E)-Octenoyl-CoA ⇌ NADP + Octanoyl-CoA in the cytosol. Trans-Oct-2-Enoyl-Coa Reductase (EC 1.3.1.38, 1.3.1.8), encoded by amu:Amuc_1190.
- CoA + 3-Oxodecanoyl-CoA ⇌ Acetyl-CoA + Octanoyl-CoA in the cytosol. 3-ketoacyl-CoA thiolase (EC 2.3.1.16), encoded by lis:LIL_11435 or lil:LA_4114.
- CoA + 3-Oxopalmitoyl-CoA ⇌ Acetyl-CoA + Myristoyl-CoA in the cytosol. 3-ketoacyl-CoA thiolase (EC 2.3.1.155, 2.3.1.16), encoded by lis:LIL_11435 or lil:LA_4114.
- CoA + 3-Oxotetradecanoyl-CoA ⇌ Acetyl-CoA + Lauroyl-CoA in the cytosol. 3-ketoacyl-CoA thiolase (EC 2.3.1.16), encoded by lis:LIL_11435 or lil:LA_4114.
- NADP + Lauroyl-CoA ⇌ NADPH + H+ + (2E)-Dodecenoyl-CoA in the cytosol. NADPH-dependent trans-2-enoyl-CoA reductase (EC 1.3.1.38, 1.3.1.8), encoded by amu:Amuc_1190.
- (S)-3-Hydroxydodecanoyl-CoA ⇌ H2O + (2E)-Dodecenoyl-CoA in the cytosol. Enoyl-Coa Hydratase (C12:0) (EC 4.2.1.17, 4.2.1.74), encoded by lis:LIL_10573 or lie:LIF_A2699 or lil:LA_1032.
- NADPH + H+ + (2E)-Tetradecenoyl-CoA ⇌ NADP + Myristoyl-CoA in the cytosol. Trans-Tetradec-2-Enoyl-Coa Reductase (EC 1.3.1.38, 1.3.1.8), encoded by amu:Amuc_1190.
- 3-Oxododecanoyl-CoA + NADH + H+ ⇌ (S)-3-Hydroxydodecanoyl-CoA + NAD in the cytosol. 3-Hydroxyacyl-Coa Dehydrogenase (C12:0) (EC 1.1.1.211, 1.1.1.35), encoded by vcp:H9L18_12175.
- 3-Oxotetradecanoyl-CoA + NADH + H+ ⇌ (S)-3-Hydroxytetradecanoyl-CoA + NAD in the cytosol. 3-Hydroxyacyl-Coa Dehydrogenase (C14:0) (EC 1.1.1.211, 1.1.1.35), encoded by vcp:H9L18_12175.
- (S)-3-Hydroxytetradecanoyl-CoA ⇌ H2O + (2E)-Tetradecenoyl-CoA in the cytosol. Enoyl-Coa Hydratase (C14:0) (EC 4.2.1.17, 4.2.1.74), encoded by lis:LIL_10573 or lie:LIF_A2699 or lil:LA_1032.

Subsystem: Fatty acid elongation